# De Novo Triacylglycerol Biosynthesis TG(i-22:0/a-13:0/14:0) (SMP0149022, PW150691)

Organism: Mus musculus
Category: Metabolite Pathway / Metabolic
Propagated by homology from PW042863

## Description
A triglyceride (TG, triacylglycerol, TAG, or triacylglyceride) is an ester derived from glycerol and three fatty acids. Triglycerides are the main constituents of body fat in humans and other animals, as well as vegetable fat. They are also present in the blood to enable the bidirectional transference of adipose fat and blood glucose from the liver, and are a major component of human skin oils. (Wikipedia) De novo biosynthesis of triglycerides is also known as the phosphatidic acid pathway, and it is mainly associated with the liver and adipose tissue. All membrane-localized enzymes are coloured dark green in the image. First, dihydroxyacetone phosphate (or glycerone phosphate) from glycolysis is used by the cytosolic enzyme glycerol-3-phosphate dehydrogenase [NAD(+)] to synthesize sn-glycerol 3-phosphate. Second, the mitochondrial outer membrane enzyme glycerol-3-phosphate acyltransferase esterifies an acyl-group to the sn-1 position of sn-glycerol 3-phosphate to form 1-acyl-sn-glycerol 3-phosphate (lysophosphatidic acid or LPA). The next three steps are localized to the endoplasmic reticulum membrane. The enzyme 1-acyl-sn-glycerol-3-phosphate acyltransferase converts LPA into phosphatidic acid (1,2-diacyl-sn-glycerol 3-phosphate) by esterifying an acyl-group to the sn-2 position of the glycerol backbone. Next, magnesium-dependent phosphatidate phosphatase catalyzes the conversion of phosphatidic acid into diacylglycerol. Last, the enzyme diacylglycerol O-acyltransferase synthesizes triacylglycerol from diacylglycerol and a fatty acyl-CoA.

## Reactions among these elements
1. Dihydroxyacetone phosphate + NADH => Glycerol 3-phosphate + NAD; catalyst: Glycerol-3-phosphate dehydrogenase [NAD(+)], cytoplasmic (Gpd1)
2. Isodocosanoyl-CoA + Glycerol 3-phosphate => Coenzyme A + LysoPA(i-22:0/0:0); catalyst: Glycerol-3-phosphate acyltransferase (Gpam)
3. LysoPA(i-22:0/0:0) + Anteisotridecanoyl-CoA => Coenzyme A + PA(i-22:0/a-13:0); catalyst: 1-Acyl-sn-glycerol-3-phosphate acyltransferase (Agpat2)
4. PA(i-22:0/a-13:0) + Water => DG(i-22:0/a-13:0/0:0) + Phosphate; catalyst: Phosphatidate phosphatase (Lpin1)
5. DG(i-22:0/a-13:0/0:0) + Tetradecanoyl-CoA  => TG(i-22:0/a-13:0/14:0) + Coenzyme A; catalyst: Diacylglycerol O-acyltransferase

## Proteins
Glycerol-3-phosphate dehydrogenase [NAD(+)], cytoplasmic (Gpd1, P13707)

## Metabolites
Anteisotridecanoyl-CoA; Coenzyme A; DG(i-22:0/a-13:0/0:0); Dihydroxyacetone phosphate; Glycerol 3-phosphate; Hydrogen Ion; Isodocosanoyl-CoA; LysoPA(i-22:0/0:0); NAD; NADH; PA(i-22:0/a-13:0); Phosphate; Tetradecanoyl-CoA ; TG(i-22:0/a-13:0/14:0); Water

## References
PMID 3027100, PMID 3755721, PMID 3015943, PMID 1721057, PMID 16682971, PMID 16141072, PMID 9299423, PMID 14656967, PMID 15367102, PMID 11792863, PMID 11138012, PMID 9789033